One subsystem of AGORA2 Escherichia coli O104 H4 str 09 7901, a genome-scale metabolic model of Escherichia coli O104 H4 str 09 7901, version 2.01: 32 reactions and 44 genes.

1. 5-dehydro-D-gluconate reductase, EC 1.1.1.69
   5-Dehydro-D-gluconate + proton + Nicotinamide adenine dinucleotide phosphate - reduced <=> D-gluconate + Nicotinamide adenine dinucleotide phosphate  (cytosol)
   Genes: EUEG_RS23525 or WP_000998695.1

2. Gluconate dehydratase, EC 4.2.1.39
   D-gluconate => 2-Dehydro-3-deoxy-D-gluconate + Water  (cytosol)
   Genes: WP_001273741.1

3. gluconokinase, EC 2.7.1.12
   ATP + D-gluconate => 6-Phospho-D-gluconate + ADP + proton  (cytosol)
   Genes: (WP_000108330.1 or EUEG_RS23515 or EUEG_RS04185) or (WP_000108330.1 or EUEG_RS23515 or EUEG_RS04185)

4. 6-phosphogluconate dehydratase, EC 4.2.1.12
   6-Phospho-D-gluconate => 2-Dehydro-3-deoxy-D-gluconate 6-phosphate + Water  (cytosol)
   Genes: 1048266.3.2535_2.peg

5. 2-dehydro-3-deoxy-phosphogluconate aldolase, EC 4.1.2.14
   2-Dehydro-3-deoxy-D-gluconate 6-phosphate => Glyceraldehyde 3-phosphate + Pyruvate  (cytosol)

6. 2-Deoxy-D-ribose-5-phosphate acetaldehyde-lyase, EC 4.1.2.4
   2-deoxy-D-ribose 5-phosphate(2-) <=> Acetaldehyde + Glyceraldehyde 3-phosphate  (cytosol)
   Genes: EUEG_RS23000

7. Transaldolase, EC 2.2.1.2
   Glyceraldehyde 3-phosphate + Sedoheptulose 7-phosphate <=> D-Erythrose 4-phosphate + D-Fructose 6-phosphate  (cytosol)
   Genes: 1048266.3.3251_41.peg or 1048266.3.415_41.peg

8. Sedoheptulose 1,7-bisphosphate D-glyceraldehyde-3-phosphate-lyase, EC 4.1.2.13
   Sedoheptulose 1,7-bisphosphate <=> Dihydroxyacetone phosphate + D-Erythrose 4-phosphate  (cytosol)
   Genes: EUEG_RS07020 or EUEG_RS11445

9. Transketolase, EC 2.2.1.1
   D-Erythrose 4-phosphate + D-xylulose 5-phosphate(2-) <=> D-Fructose 6-phosphate + Glyceraldehyde 3-phosphate  (cytosol)
   Genes: 1048266.3.3252_42.peg or 1048266.3.3737_42.peg

10. D-xylulose-5-phosphate:thiamin diphosphate glycolaldehydetransferase
   proton + Thiamine diphosphate + D-xylulose 5-phosphate(2-) <=> alpha,beta-Dihydroxyethyl-ThDP + Glyceraldehyde 3-phosphate  (cytosol)
   Genes: WP_000006808.1

11. Transketolase, EC 2.2.1.1
   alpha-D-Ribose 5-phosphate + D-xylulose 5-phosphate(2-) <=> Glyceraldehyde 3-phosphate + Sedoheptulose 7-phosphate  (cytosol)
   Genes: 1048266.3.3252_42.peg or 1048266.3.3737_42.peg

12. ATPSedoheptulose 7-phosphate 1-phosphotransferase, EC 2.7.1.11
   ATP + Sedoheptulose 7-phosphate => ADP + proton + Sedoheptulose 1,7-bisphosphate  (cytosol)
   Genes: EUEG_RS01615

13. Phosphogluconate Dehydrogenase, EC 1.1.1.351, 1.1.1.44
   6-Phospho-D-gluconate + Nicotinamide adenine dinucleotide phosphate => Carbon dioxide + Nicotinamide adenine dinucleotide phosphate - reduced + D-ribulose 5-phosphate(2-)  (cytosol)
   Genes: 1048266.3.2750_18.peg

14. Ribulose 5-Phosphate 3-Epimerase, EC 5.1.3.1
   D-ribulose 5-phosphate(2-) <=> D-xylulose 5-phosphate(2-)  (cytosol)
   Genes: WP_000816280.1 or EUEG_RS04455

15. Ribose-5-Phosphate Isomerase, EC 5.3.1.6
   alpha-D-Ribose 5-phosphate <=> D-ribulose 5-phosphate(2-)  (cytosol)
   Genes: 1048266.3.5041_40.peg

16. Deoxyribokinase, EC 2.7.1.15
   ATP + 2-deoxy-D-ribose => 2-deoxy-D-ribose 5-phosphate(2-) + ADP + proton  (cytosol)
   Genes: WP_001300603.1 or WP_000160872.1 or EUEG_RS23405 or WP_000350265.1 or EUEG_RS02435

17. 2-Deoxy-D-Ribose 1-Phosphate 1, 5-Phosphomutase Ec:5.4.2.7
   2-Deoxy-D-ribose 1-phosphate <=> 2-deoxy-D-ribose 5-phosphate(2-)  (cytosol)
   Genes: (WP_000090635.1 or EUEG_RS22990 or WP_000816471.1) or EUEG_RS24125

18. beta-D-Glucose-6-phosphateNADP+ 1-oxoreductase, EC 1.1.1.49
   beta-D-glucose 6-phosphate + Nicotinamide adenine dinucleotide phosphate <=> 6-phospho-D-glucono-1,5-lactone + proton + Nicotinamide adenine dinucleotide phosphate - reduced  (cytosol)
   Genes: 1048266.3.2536_46.peg

19. 6-Phosphogluconolactonase, EC 3.1.1.31
   6-phospho-D-glucono-1,5-lactone + Water => 6-Phospho-D-gluconate + proton  (cytosol)
   Genes: 1048266.3.1177_32.peg

20. glucose 6-phosphate dehydrogenase
   D-Glucose 6-phosphate + Nicotinamide adenine dinucleotide phosphate => 6-phospho-D-glucono-1,5-lactone + proton + Nicotinamide adenine dinucleotide phosphate - reduced  (cytosol)
   Genes: 1048266.3.2536_46.peg

21. Glucose dehydrogenase (ubiquinone-8 as acceptor), periplasmatic
   D-glucose [periplasm] + Water [periplasm] + Ubiquinone-8 [cytosol] => D-gluconate [periplasm] + proton [periplasm] + Ubiquinol-8 [cytosol]

22. beta-D-Glucose:quinone 1-oxoreductase (menaquinone)
   beta D-glucose + Menaquinone 8 <=> Gluconolactone + Menaquinol 8  (cytosol)
   Genes: 1048266.3.530_17.peg

23. beta-D-Glucose:quinone 1-oxoreductase (ubiquinone), irreversible
   beta D-glucose + Ubiquinone-8 => Gluconolactone + Ubiquinol-8  (cytosol)
   Genes: 1048266.3.530_17.peg

24. ATP:Sedoheptulose 1-Phosphotransferase, EC 2.7.1.3
   Sedoheptulose + ATP <=> Sedoheptulose 1-phosphate + ADP + proton  (cytosol)
   Genes: EUEG_RS01315

25. L-idonate 5-dehydrogenase, EC 1.1.1.264
   5-Dehydro-D-gluconate + proton + Nicotinamide adenine dinucleotide - reduced <=> L-Idonate + Nicotinamide adenine dinucleotide  (cytosol)
   Genes: (WP_001197416.1 or EUEG_RS23520) or (EUEG_RS23520 or WP_001197416.1)

26. L-indonate 5-dehydrogenase (NADP), EC 1.1.1.264
   5-Dehydro-D-gluconate + proton + Nicotinamide adenine dinucleotide phosphate - reduced => L-Idonate + Nicotinamide adenine dinucleotide phosphate  (cytosol)
   Genes: (EUEG_RS23520 or WP_001197416.1) or (EUEG_RS23520 or WP_001197416.1)

27. Phosphopentomutase, EC 5.4.2.-, 5.4.2.2, 5.4.2.7
   alpha-D-Ribose 1-phosphate <=> alpha-D-Ribose 5-phosphate  (cytosol)
   Genes: (WP_000816471.1 or WP_000090635.1 or EUEG_RS22990) or (WP_000775799.1 or EUEG_RS15410) or EUEG_RS24125

28. Phosphoribosylpyrophosphate Synthetase, EC 2.7.6.1
   ATP + alpha-D-Ribose 5-phosphate <=> AMP + proton + 5-Phospho-alpha-D-ribose 1-diphosphate  (cytosol)
   Genes: EUEG_RS16295 or WP_001298109.1

29. Ribokinase, EC 2.7.1.15
   ATP + D-ribose => ADP + proton + alpha-D-Ribose 5-phosphate  (cytosol)
   Genes: EUEG_RS02435 or WP_000350265.1 or EUEG_RS23405 or WP_000160872.1 or WP_001300603.1

30. D-Ribulokinase, EC 2.7.1.47
   ATP + D-ribulose => ADP + proton + D-ribulose 5-phosphate(2-)  (cytosol)
   Genes: (WP_000951795.1 or EUEG_RS22615) or (EUEG_RS11410 or WP_001195605.1)

31. L-ribulokinase (L-ribulose), EC 2.7.1.16
   ATP + L-Ribulose => ADP + proton + L-Ribulose 5-phosphate  (cytosol)
   Genes: EUEG_RS22615 or WP_000951795.1

32. Xylulokinase, EC 2.7.1.17
   ATP + D-xylulose => ADP + proton + D-xylulose 5-phosphate(2-)  (cytosol)
   Genes: EUEG_RS03395

Genes: EUEG_RS23525, WP_000998695.1, WP_001300603.1, WP_000160872.1, EUEG_RS23405, WP_000350265.1, EUEG_RS02435, EUEG_RS23000, 1048266.3.2535_2.peg, EUEG_RS07020, EUEG_RS11445, 1048266.3.2536_46.peg, WP_001273741.1, 1048266.3.2750_18.peg, WP_000108330.1, EUEG_RS23515, EUEG_RS04185, 1048266.3.530_17.peg, EUEG_RS01315, WP_001197416.1, EUEG_RS23520, EUEG_RS01615, 1048266.3.1177_32.peg, WP_000816471.1, WP_000090635.1, EUEG_RS22990, WP_000775799.1, EUEG_RS15410, EUEG_RS24125, EUEG_RS16295, WP_001298109.1, WP_000951795.1, EUEG_RS22615, EUEG_RS11410, WP_001195605.1, WP_000816280.1, EUEG_RS04455, 1048266.3.5041_40.peg, 1048266.3.3251_41.peg, 1048266.3.415_41.peg, WP_000006808.1, 1048266.3.3252_42.peg, 1048266.3.3737_42.peg, EUEG_RS03395

Subsystem: Pentose phosphate pathway